One subsystem of 1262997.0 (lanl/friendlyNets), a genome-scale metabolic model of Firmicutes bacterium CAG:582: 5 reactions and 3 genes.
The model file names no subsystems; reactions are grouped by the subsystem or pathway that their identifiers have in BiGG, VMH, KEGG or MetaCyc, so a group may be only a fragment of its pathway.

reaction | equation | compartment | EC | gene rule | PMID
Undecaprenyl-diphosphate phosphohydrolase | H2O + Bactoprenyl diphosphate -> Phosphate + 2 H+ + Undecaprenylphosphate | cytosol | 3.6.1.27 | CDB28415.1 | -
UDPMurAc(oyl-L-Ala-D-gamma-Glu-L-Lys-D-Ala-D-Ala):undecaprenyl-phosphate phospho-N-acetylmuramoyl-pentapeptide-transferase | Undecaprenylphosphate + UDPMurAc(oyl-L-Ala-D-gamma-Glu-L-Lys-D-Ala-D-Ala) <-> MurAc(oyl-L-Ala-D-gamma-Glu-L-Lys-D-Ala-D-Ala)-diphospho- undecaprenol + UMP | cytosol | 2.7.8.13 | CDB28232.1 | -
UDP-N-acetylmuramoyl-L-alanyl-gamma-D-glutamyl-meso-2,6-diaminopimeloyl-D-alanyl-D-alanine:undecaprenyl-phosphate phospho-N-acetylmuramoyl-pentapeptide-transferase | UDP-N-acetylmuramoyl-L-alanyl-D-glutamyl-6-carboxy-L-lysyl-D-alanyl- D-alanine + Undecaprenylphosphate <-> UMP + Undecaprenyl-diphospho-N-acetylmuramoyl-L-alanyl-D-glutamyl-meso-2-6-diaminopimeloyl-D-alanyl-D-alanine | cytosol | 2.7.8.13 | CDB28232.1 | -
UDP-N-acetyl-D-glucosamine:undecaprenyl-diphospho-N-acetylmuramoyl-L-alanyl-gamma-D-glutamyl-meso-2,6-diaminopimeloyl-D-alanyl-D-alanine 4-beta-N-acetylglucosaminlytransferase | UDP-N-acetylglucosamine + Undecaprenyl-diphospho-N-acetylmuramoyl-L-alanyl-D-glutamyl-meso-2-6-diaminopimeloyl-D-alanyl-D-alanine <-> UDP + Undecaprenyl-diphospho-N-acetylmuramoyl--N-acetylglucosamine-L-ala-D-glu-meso-2-6-diaminopimeloyl-D-ala-D-ala | cytosol | 2.4.1.227 | CDB28364.1 | -
UDP-N-acetyl-D-glucosamine:N-acetyl-alpha-D-muramyl(oyl-L-Ala-gamma-D-Glu-L-Lys-D-Ala-D-Ala)-diphosphoundecaprenol 4-beta-N-acetylglucosaminlytransferase | UDP-N-acetylglucosamine + MurAc(oyl-L-Ala-D-gamma-Glu-L-Lys-D-Ala-D-Ala)-diphospho- undecaprenol <-> Undecaprenyl-diphospho-N-acetylmuramoyl-(N-acetylglucosamine)-L-alanyl-gamma-D-glutamyl-L-lysyl-D-alanyl-D-alanine + UDP | cytosol | 2.4.1.227 | CDB28364.1 | -

Subsystem: Peptidoglycan biosynthesis